One subsystem of 17485 (SBRG/Pseudomonas_putida_GEMs), a genome-scale metabolic model of an organism or community that the file does not name: 16 reactions and 14 genes.
The model file names no subsystems; reactions are grouped by the subsystem or pathway that their identifiers have in BiGG, VMH, KEGG or MetaCyc, so a group may be only a fragment of its pathway.

reaction | equation | compartment | EC | gene rule | PMID
2 Aminoadipate 6 semialdehyde | H2O + H+ + 2,3,4,5-Tetrahydropyridine-2-carboxylate ⇌ L 2 Aminoadipate 6 semialdehyde | cytosol | 1.2.1.31, 1.4.1.18 | PP_s0001 | -
Cadaverine aminotranferase | 1,5-Diaminopentane + 2-Oxoglutarate → L-Glutamate + H2O + H+ + Piperideine | cytosol | - | - | -
5 aminopentanoate2 oxoglutarate aminotransferase | 5-Aminopentanoate + 2-Oxoglutarate ⇌ L-Glutamate + 5-Oxopentanoate | cytosol | 2.6.1.48 | PP_0214 | -
glutarate semialdehydeNAD oxidoreductase | H2O + NAD+ + 5-Oxopentanoate ⇌ Glutarate + 2 H+ + NADH | cytosol | 1.2.1.20 | PP_0213 | -
glutaryl CoA synthetase | ATP + CoA + Glutarate → ADP + Glutaryl-CoA mitochondria + Phosphate | cytosol | 6.2.1.6 | - | -
glutaryl CoA dehydrogenase citosol | FAD + Glutaryl-CoA mitochondria + H+ → Crotonoyl-CoA + CO2 + FADH2 | cytosol | 1.3.99.7 | PP_0158 | -
glutarate hydroxylase | 2-Oxoglutarate + Glutarate + O2 → (S)-2-Hydroxyglutarate + CO2 + Succinate | cytosol | - | PP_2909 | -
Piperideine dehydrogenase | 2 H2O + NAD+ + Piperideine → 5-Aminopentanoate + H+ + NADH | cytosol | 1.5.1 | - | -
D Amino acid dehydrogenase | FAD + H2O + D-Lysine → 6-Amino-2-oxohexanoate + FADH2 + Ammonium | cytosol | 1.4.99.1 | PP_3596 or PP_5270 or PP_4434 or PP_2246 | -
6 Amino 2 oxohexanoate cyclation | 6-Amino-2-oxohexanoate ⇌ Delta1-Piperideine-2-carboxylate + H2O | cytosol | - | PP_s0001 | -
L PipecolateNADP 2 oxidoreductase | Delta1-Piperideine-2-carboxylate + H+ + NADPH → L-pipecolic acid; piperidine-2-carboxylic acid + NADP+ | cytosol | 1.5.1.21 | PP_3591 | -
D Lysine2 oxoglutarate aminotransferase | 2-Oxoglutarate + D-Lysine ⇌ 6-Amino-2-oxohexanoate + D-Glutamate | cytosol | - | PP_3590 | -
D Lysinepyruvate aminotransferase | D-Lysine + Pyruvate ⇌ 6-Amino-2-oxohexanoate + D-Alanine | cytosol | - | PP_3590 | -
lysine oxygenase | L-Lysine + O2 → 5-Aminopentanamide + CO2 + H2O + H+ | cytosol | 1.13.12.2 | PP_0383 | -
5 aminopentanamide amidohydrolase | 5-Aminopentanamide + H2O + H+ → 5-Aminopentanoate + Ammonium | cytosol | 3.5.1.30 | PP_0382 | -
2 Oxoadipatelipoamde 2 oxidoreductase decarboxylating and acceptor succinylating | 2 Oxoadipate + H+ + Lipoamide → S-Glutaryldihydrolipoamide + CO2 | cytosol | 1.2.4.2 | PP_4188 | -

Genes: PP_3591, PP_s0001, PP_0382, PP_0214, PP_3596, PP_5270, PP_4434, PP_2246, PP_3590, PP_0158, PP_0383, PP_4188, PP_0213, PP_2909

Subsystem: Lysine metabolism